A KEGG organism pathway
Organism: Mesorhizobium sp. PAMC28654 (Prokaryotes > Bacteria > Alphaproteobacteria > Mesorhizobium)
Projected from a reference pathway through KEGG orthologs, so not all of it need apply to this organism.
Only part of this genome's gene assignments is listed here.

## Reactions
* Bromoxynil => 3,5-Dibromo-4-hydroxybenzamide. Bromoxynil + H2O <=> 3,5-Dibromo-4-hydroxybenzamide (R07780, EC 4.2.1.84). Catalysed by nitrile hydratase subunit alpha: nthA (LGH82_32935); nitrile hydratase subunit beta: nthB (LGH82_32940).

Name of this pathway: Fluorobenzoate degradation - Mesorhizobium sp. PAMC28654
KEGG pathway mesi00364
Class: Metabolism > Xenobiotics biodegradation and metabolism
